AGORA2 Bordetella hinzii OH87 BAL007II: Tryptophan metabolism
Organism: Bordetella hinzii OH87 BAL007II
15 reactions and 25 genes.

1. 5-Hydroxy-L-Tryptophan Decarboxy-Lyase (5HLTDL), EC 4.1.1.28
   5-hydroxy-L-tryptophan + H+ => CO2 + Serotonin  (cytosol)
   Genes: g.240068.CDS.4545

2. 5-Hydroxykynurenamine Decarboxy-Lyase (5HXKYNDCL), EC 4.1.1.28
   5-hydroxykynurenine + H+ => 5-Hydroxykynurenamine + CO2  (cytosol)
   Genes: g.240068.CDS.4545

3. Acetyl Coenzyme A C-Acetyltransferase (ACACT1r), EC 2.3.1.9
   2 Acetyl-CoA <=> Acetoacetyl-CoA + CoA  (cytosol)
   Genes: (g.240068.CDS.3656 or g.240068.CDS.1151 or g.240068.CDS.2147 or g.240068.CDS.1020 or g.240068.CDS.506 or g.240068.CDS.922 or g.240068.CDS.1712) or (g.240068.CDS.506 or g.240068.CDS.1911 or g.240068.CDS.1151 or g.240068.CDS.1020 or g.240068.CDS.3656 or g.240068.CDS.922 or g.240068.CDS.4134)

4. anthranilate synthase (ANS), EC 4.1.3.27
   chorismate + L-glutamine => anthranilate + L-glutamate + H+ + Pyruvate  (cytosol)
   Genes: (g.240068.CDS.2429 and g.240068.CDS.2334) or (g.240068.CDS.1663 or g.240068.CDS.2849 or g.240068.CDS.0)

5. anthranilate phosphoribosyltransferase (ANPRT), EC 2.4.2.18
   anthranilate + 5-Phospho-alpha-D-ribose 1-diphosphate => Diphosphate + N-(5-Phospho-D-ribosyl)anthranilate  (cytosol)
   Genes: g.240068.CDS.2759

6. phosphoribosylanthranilate isomerase (PRAI), EC 5.3.1.24
   N-(5-Phospho-D-ribosyl)anthranilate <=> 1-(2-Carboxyphenylamino)-1-deoxy-D-ribulose 5-phosphate  (cytosol)
   Genes: g.240068.CDS.1614

7. indole-3-glycerol-phosphate synthase (IGPS), EC 4.1.1.48
   1-(2-Carboxyphenylamino)-1-deoxy-D-ribulose 5-phosphate + H+ => C-(3-Indolyl)-glycerol 3-phosphate + CO2 + H2O  (cytosol)
   Genes: g.240068.CDS.2375

8. tryptophan synthase (indoleglycerol phosphate) (TRPS1), EC 4.2.1.20
   C-(3-Indolyl)-glycerol 3-phosphate + L-serine => Glyceraldehyde 3-phosphate + H2O + L-tryptophan  (cytosol)
   Genes: (g.240068.CDS.3098 and g.240068.CDS.3729) or g.240068.CDS.2637

9. L-Tryptophan Decarboxy-Lyase (LTDCL), EC 4.1.1.28
   H+ + L-tryptophan => CO2 + Tryptamine  (cytosol)
   Genes: g.240068.CDS.4545

10. L-Tryptophan:Oxygen 2, 3-Oxidoreductase (Decyclizing) (TRPO2), EC 1.13.11.11, 1.13.11.52
   O2 + L-tryptophan => N-formyl-L-kynurenine  (cytosol)
   Genes: g.240068.CDS.2585 or g.240068.CDS.2585

11. N-Formyl-L-Kynurenine Amidohydrolase (FKYNH), EC 3.5.1.9
   N-formyl-L-kynurenine + H2O => L-kynurenine + Formate + H+  (cytosol)
   Genes: g.240068.CDS.2390 or g.240068.CDS.181

12. tryptophan synthase (indoleglycerol phosphate) (TRPS3), EC 4.1.2.8, 4.2.1.20
   C-(3-Indolyl)-glycerol 3-phosphate => Glyceraldehyde 3-phosphate + Indole  (cytosol)
   Genes: (g.240068.CDS.3729 and g.240068.CDS.3098) or g.240068.CDS.2637

13. tryptophan synthase (indole) (TRPS2), EC 4.2.1.122, 4.2.1.20
   Indole + L-serine => H2O + L-tryptophan  (cytosol)
   Genes: (g.240068.CDS.3098 and g.240068.CDS.3729) or g.240068.CDS.2637

14. anthranilate synthase 2 (ANS2), EC 4.1.3.27
   chorismate + Ammonium => anthranilate + H2O + H+ + Pyruvate  (cytosol)
   Genes: (g.240068.CDS.2429 and g.240068.CDS.2334) or (g.240068.CDS.1663 or g.240068.CDS.2849 or g.240068.CDS.0)

15. 3-Hydroxy-L-Kynurenine Hydrolase (HKYNH), EC 3.7.1.3
   H2O + 3-hydroxy-L-kynurenine => 3-hydroxyanthranilate + L-alanine  (cytosol)
   Genes: g.240068.CDS.2808

Genes: g.240068.CDS.4545, g.240068.CDS.3656, g.240068.CDS.1151, g.240068.CDS.2147, g.240068.CDS.1020, g.240068.CDS.506, g.240068.CDS.922, g.240068.CDS.1712, g.240068.CDS.1911, g.240068.CDS.4134, g.240068.CDS.2759, g.240068.CDS.2429, g.240068.CDS.2334, g.240068.CDS.1663, g.240068.CDS.2849, g.240068.CDS.0, g.240068.CDS.2390, g.240068.CDS.181, g.240068.CDS.2808, g.240068.CDS.2375, g.240068.CDS.1614, g.240068.CDS.2585, g.240068.CDS.3098, g.240068.CDS.3729, g.240068.CDS.2637